2702.93 (emmamglass/Gardnerella_Pangenome): Glycine, serine and threonine metabolism
Organism: Gardnerella vaginalis
18 reactions and 18 genes.
The model file names no subsystems; reactions are grouped by the subsystem or pathway that their identifiers have in BiGG, VMH, KEGG or MetaCyc, so a group may be only a fragment of its pathway.
Identifiers like bii:BINDI_1177 are KEGG genes, often of other species, which seem to stand in for this genome's matching genes.

reaction | equation | compartment | EC | gene rule | PMID
rxn27933_c: Homoserine Dehydrogenase | L-Homoserine + NAD ⇌ L-Aspartate4-semialdehyde + NADH + H+ | cytosol | 1.1.1.3 | bii:BINDI_1177 | -
rxn27932_c: Homoserine Dehydrogenase | NADP + L-Homoserine ⇌ NADPH + H+ + L-Aspartate4-semialdehyde | cytosol | 1.1.1.3 | bii:BINDI_1177 | -
rxn33374_c: Aspartate-Semialdehyde Dehydrogenase | 4-Phospho-L-aspartate + NADPH + H+ ⇌ NADP + Phosphate + L-Aspartate4-semialdehyde | cytosol | 1.2.1.11 | bcho:BcFMB_03410 or kci:CKCE_0405 | -
rxn20630_c: 3Php Transaminase | phosphoserine + 2-Oxoglutarate ⇌ 3-Phosphonooxypyruvate + L-Glutamate | cytosol | 2.6.1.52 | bde:BDP_0522 | -
rxn31801_c: Phosphoglycerate Dehydrogenase | NAD + 3-Phosphoglycerate ⇌ NADH + H+ + 3-Phosphonooxypyruvate | cytosol | 1.1.1.95 | bbre:B12L_1214 | -
rxn38153_c: ATP:L-homoserine O-phosphotransferase | ATP + L-Homoserine → O-Phospho-L-homoserine + ADP + H+ | cytosol | 2.7.1.39 | bad:BAD_1415 | -
rxn31088_c: O-Phospho-L-homoserine phospho-lyase (adding water) | H2O + O-Phospho-L-homoserine → Phosphate + L-Threonine | cytosol | 4.2.3.1, 4.2.99.2 | btp:D805_1740 | -
rxn30143_c: L-serine dehydratase | L-Threonine → 2-Oxobutyrate + NH3 | cytosol | 4.3.1.19 | bast:BAST_0124 | -
rxn35214_c: Threonine Aldolase | L-Threonine ⇌ Glycine + Acetaldehyde | cytosol | 4.1.2.5 | lsz:JCM16776_0238 | -
rxn38130_c: 5,10-Methylenetetrahydrofolate:glycine hydroxymethyltransferase | L-Serine + Tetrahydrofolate ⇌ Glycine + 5-10-Methylenetetrahydrofolate + H2O | cytosol | 2.1.2.1 | actt:DDD63_04455 | -
rxn38981_c: Rxn0-5234.M.Chlamyexp.L-Allo-Threonine | L-Allothreonine ⇌ Acetaldehyde + Glycine | cytosol | 4.1.2.48, 4.1.2.49, 4.1.2.5 | lsz:JCM16776_0238 | -
rxn30386_c: dihydrolipoylprotein:NAD+ oxidoreductase | Dihydrolipolprotein + NAD ⇌ Lipoylprotein + NADH + H+ | cytosol | 1.8.1.4 | sij:SCIP_0493 | -
rxn27724_c: Aspartate Kinase | ATP + L-Aspartate ⇌ ADP + 4-Phospho-L-aspartate | cytosol | 2.7.2.4 | bbrj:B7017_0163 or blo:BL0493 | -
rxn01142_c: Creatine amidinohydrolase | Creatine + H2O → Urea + Sarcosine | cytosol | 3.5.3.3 | mamo:A6B35_32655 | -
rxn30983_c: L-O-Phosphoserine phosphohydrolase | H2O + phosphoserine → Phosphate + L-Serine | cytosol | 3.1.3.3 | caer:CSV91_09310 | -
rxn32961_c: L-Serine Ammonia-Lyase | L-Serine → Pyruvate + NH3 | cytosol | 4.2.1.13, 4.3.1.17, 4.3.1.19 | bast:BAST_0124 | -
rxn33994_c: Tryptophan Synthase | L-Serine + Indoleglycerol phosphate ⇌ H2O + L-Tryptophan + Glyceraldehyde3-phosphate | cytosol | 4.2.1.20 | soi:I872_07460 or rgn:RGna_10060 | -
rxn27943_c: D-Glycerate Dehydrogenase | Glycerate + NAD ⇌ Hydroxypyruvate + NADH + H+ | cytosol | 1.1.1.26, 1.1.1.29, 1.1.1.81 | thb:N186_09635 | -

Genes: bast:BAST_0124, bii:BINDI_1177, bcho:BcFMB_03410, kci:CKCE_0405, bde:BDP_0522, bad:BAD_1415, actt:DDD63_04455, lsz:JCM16776_0238, sij:SCIP_0493, bbrj:B7017_0163, blo:BL0493, soi:I872_07460, rgn:RGna_10060, mamo:A6B35_32655, caer:CSV91_09310, btp:D805_1740, thb:N186_09635, bbre:B12L_1214